A KEGG organism pathway
Organism: Methanosarcina mazei Go1 (Prokaryotes > Archaea > Methanobacteriota > Methanosarcina)
Derived from the reference map by orthology, which does not show that the pathway is active here.

## Reactions
  L-Asparaginyl-tRNA(Asn) => L-Aspartyl-tRNA(Asn). L-Asparaginyl-tRNA(Asn) + L-Glutamate + Orthophosphate + ADP <=> L-Aspartyl-tRNA(Asn) + L-Glutamine + ATP + H2O (R04212, EC 6.3.5.6). Catalysed by aspartyl-tRNA(Asn)/glutamyl-tRNA(Gln) amidotransferase subunit A: MM_1227; aspartyl-tRNA(Asn)/glutamyl-tRNA(Gln) amidotransferase subunit B: MM_1228; aspartyl-tRNA(Asn)/glutamyl-tRNA(Gln) amidotransferase subunit C: MM_1226.
  Glutaminyl-tRNA => L-Glutamyl-tRNA(Gln). Glutaminyl-tRNA + L-Glutamate + Orthophosphate + ADP <=> L-Glutamyl-tRNA(Gln) + L-Glutamine + ATP + H2O (R03905, EC 6.3.5.7). Catalysed by aspartyl-tRNA(Asn)/glutamyl-tRNA(Gln) amidotransferase subunit A: MM_1227; aspartyl-tRNA(Asn)/glutamyl-tRNA(Gln) amidotransferase subunit B: MM_1228; aspartyl-tRNA(Asn)/glutamyl-tRNA(Gln) amidotransferase subunit C: MM_1226.
  L-Glutamate => L-Glutamyl-tRNA(Glu). tRNA(Glu) + L-Glutamate + ATP <=> L-Glutamyl-tRNA(Glu) + Diphosphate + AMP (R05578, EC 6.1.1.17). Catalysed by glutamyl-tRNA synthetase: MM_1749.

## Other genes on the map
  MM_ZRNA041: tRNA-Ala [K14218]
  MM_ZRNA013: tRNA-Ala [K14218]
  MM_ZRNA057: tRNA-Ala [K14218]
  MM_ZRNA015: tRNA-Arg [K14219]
  MM_ZRNA016: tRNA-Arg [K14219]
  MM_ZRNA054: tRNA-Arg [K14219]
  MM_ZRNA031: tRNA-Arg [K14219]
  MM_ZRNA017: tRNA-Arg [K14219]
  MM_ZRNA044: tRNA-Asn [K14220]
  MM_ZRNA046: tRNA-Asn [K14220]
  MM_ZRNA028: tRNA-Asp [K14221]
  MM_ZRNA050: tRNA-Cys [K14222]
  MM_ZRNA051: tRNA-Cys [K14222]
  MM_ZRNA043: tRNA-Cys [K14222]
  MM_ZRNA018: tRNA-Gln [K14223]
  MM_ZRNA014: tRNA-Gln [K14223]
  MM_ZRNA008: tRNA-Glu [K14224]
  MM_ZRNA009: tRNA-Glu [K14224]
  MM_ZRNA025: tRNA-Glu [K14224]
  MM_ZRNA023: tRNA-Gly [K14225]
  MM_ZRNA021: tRNA-Gly [K14225]
  MM_ZRNA034: tRNA-Gly [K14225]
  MM_ZRNA037: tRNA-Gly [K14225]
  MM_ZRNA039: tRNA-Gly [K14225]
  MM_ZRNA040: tRNA-His [K14226]
  MM_ZRNA055: tRNA-Ile [K14227]
  MM_ZRNA056: tRNA-Ile [K14227]
  MM_ZRNA019: tRNA-Leu [K14228]
  MM_ZRNA024: tRNA-Leu [K14228]
  MM_ZRNA053: tRNA-Leu [K14228]
  MM_ZRNA038: tRNA-Leu [K14228]
  MM_ZRNA011: tRNA-Leu [K14228]
  MM_ZRNA012: tRNA-Leu [K14228]
  MM_ZRNA029: tRNA-Lys [K14229]
  MM_ZRNA030: tRNA-Lys [K14229]
  MM_ZRNA045: tRNA-Met [K14230]
  MM_ZRNA048: tRNA-Met [K14230]
  MM_ZRNA049: tRNA-Met [K14230]
  MM_ZRNA022: tRNA-Met [K14230]
  MM_ZRNA033: tRNA-Phe [K14231]
  MM_ZRNA036: tRNA-Phe [K14231]
  MM_ZRNA003: tRNA-Pro [K14232]
  MM_ZRNA006: tRNA-Pro [K14232]
  MM_ZRNA001: tRNA-Pro [K14232]
  MM_ZRNA004: tRNA-Ser [K14233]
  MM_ZRNA020: tRNA-Ser [K14233]
  MM_ZRNA010: tRNA-Ser [K14233]
  MM_ZRNA042: tRNA-Ser [K14233]
  MM_ZRNA002: tRNA-Thr [K14234]
  MM_ZRNA052: tRNA-Thr [K14234]
  MM_ZRNA026: tRNA-Thr [K14234]
  MM_ZRNA005: tRNA-Trp [K14235]
  MM_ZRNA027: tRNA-Tyr [K14236]
  MM_ZRNA007: tRNA-Val [K14237]
  MM_ZRNA035: tRNA-Val [K14237]
  MM_ZRNA032: tRNA-Val [K14237]
  MM_ZRNA047: tRNA-Val [K14237]

This pathway is Aminoacyl-tRNA biosynthesis - Methanosarcina mazei Go1.
KEGG pathway mma00970
Class: Genetic Information Processing > Translation
